AGORA 1.03 Anaerococcus prevotii DSM 20548: NAD metabolism
Organism: Anaerococcus prevotii DSM 20548
12 reactions and 9 genes.

- ATP + NAD+ => ADP + H+ + NADP+ in the cytosol. NAD Kinase (EC 2.7.1.23), encoded by g.2043.peg.1413.
- dTTP + NAD+ => dTDP + H+ + NADP+ in the cytosol. NAD kinase (dTTP) (EC 2.7.1.23), encoded by g.2043.peg.1413.
- ATP + H+ + NMN => NAD+ + Diphosphate in the cytosol. nicotinamide-nucleotide adenylyltransferase (EC 2.7.7.1, 2.7.7.18), encoded by g.2043.peg.673.
- ADP + H+ + NMN => ATP + N-Ribosylnicotinamide in the cytosol. NMN phosphatase, encoded by g.2043.peg.1150.
- phosphate + N-Ribosylnicotinamide <=> H+ + Nicotinamide + alpha-D-Ribose 1-phosphate in the cytosol. Purine-Nucleoside Phosphorylase (EC 2.4.2, 2.4.2.1), encoded by g.2043.peg.188.
- H+ + Nicotinate + alpha-D-Ribose 1-phosphate <=> Nicotinate D-ribonucleoside + phosphate in the cytosol. nucleotide phosphatase (EC 2.4.2.1), encoded by g.2043.peg.188.
- 2 H+ + 5-Phospho-alpha-D-ribose 1-diphosphate + quinolinate(2-) => CO2 + Nicotinate D-ribonucleotide + Diphosphate in the cytosol. Nicotinate-Nucleotide Diphosphorylase (Carboxylating) (EC 2.4.2.19), encoded by g.2043.peg.1605.
- ATP + H+ + Nicotinate D-ribonucleotide => Deamino-NAD+ + Diphosphate in the cytosol. Nicotinate-Nucleotide Adenylyltransferase (EC 2.7.7.1, 2.7.7.18), encoded by 525919.4.peg.868.
- ATP + Deamino-NAD+ + Ammonium => AMP + H+ + NAD+ + Diphosphate in the cytosol. NAD synthase (nh3) (EC 6.3.1.5, 6.3.5.1), encoded by 525919.4.peg.83.
- ATP + Deamino-NAD+ + L-glutamine + H2O => AMP + L-glutamate(1-) + H+ + NAD+ + Diphosphate in the cytosol. NAD Synthase (Glutamine-Hydrolysing) (EC 6.3.5.1), encoded by g.2043.peg.1398.
- 5,6-Dimethylbenzimidazole + Nicotinate D-ribonucleotide => N1-(5-Phospho-alpha-D-ribosyl)-5,6-dimethylbenzimidazole + H+ + Nicotinate in the cytosol. Nicotinate-nucleotide dimethylbenzimidazole phosphoribosyltransferase (EC 2.4.2.21), encoded by unknown gene.
- H+ + Nicotinate + 5-Phospho-alpha-D-ribose 1-diphosphate => Nicotinate D-ribonucleotide + Diphosphate in the cytosol. NAPRTase (EC 2.4.2.11), encoded by g.2043.peg.1737.

Genes: g.2043.peg.1413, 525919.4.peg.83, g.2043.peg.1398, g.2043.peg.1737, g.2043.peg.673, g.2043.peg.1150, 525919.4.peg.868, g.2043.peg.1605, g.2043.peg.188